A KEGG organism pathway
Organism: Listeria monocytogenes CLIP 80459 (serotype 4b) (Prokaryotes > Bacteria > Bacilli > Listeria)
Derived from the reference map by orthology, which does not show that the pathway is active here.

Reaction sequence 1
(1) alpha-D-Glucose => alpha-D-Glucose 6-phosphate. ATP + alpha-D-Glucose <=> ADP + alpha-D-Glucose 6-phosphate (R01786, EC 2.7.1.2). Catalysed by glucokinase: Lm4b_01347.
(2) alpha-D-Glucose 6-phosphate <=> D-Fructose 6-phosphate (R13199, EC 5.3.1.9). Catalysed by glucose-6-phosphate isomerase: pgi (Lm4b_02337).
(3) D-Fructose 6-phosphate => D-Fructose 1,6-bisphosphate. ATP + D-Fructose 6-phosphate <=> ADP + D-Fructose 1,6-bisphosphate (R00756, EC 2.7.1.11). Catalysed by 6-phosphofructokinase 1: pfk (Lm4b_01582).
(4) D-Fructose 1,6-bisphosphate <=> Glycerone phosphate + D-Glyceraldehyde 3-phosphate (R01068, EC 4.1.2.13). Catalysed by fructose-bisphosphate aldolase, class II: Lm4b_00378, Lm4b_02157, Lm4b_02158.
(5) Glycerone phosphate <=> D-Glyceraldehyde 3-phosphate. D-Glyceraldehyde 3-phosphate <=> Glycerone phosphate (R01015, EC 5.3.1.1). Catalysed by triosephosphate isomerase (TIM): Lm4b_00364, tpi (Lm4b_02426).
(6) D-Glyceraldehyde 3-phosphate <=> 3-Phospho-D-glyceroyl phosphate. D-Glyceraldehyde 3-phosphate + Orthophosphate + NAD+ <=> 3-Phospho-D-glyceroyl phosphate + NADH + H+ (R01061, EC 1.2.1.12). Catalysed by glyceraldehyde 3-phosphate dehydrogenase (phosphorylating): gap (Lm4b_02428).
(7) 3-Phospho-D-glyceroyl phosphate <=> 3-Phospho-D-glycerate. ATP + 3-Phospho-D-glycerate <=> ADP + 3-Phospho-D-glyceroyl phosphate (R01512, EC 2.7.2.3). Catalysed by phosphoglycerate kinase: pgk (Lm4b_02427).
(8) 3-Phospho-D-glycerate <=> 2-Phospho-D-glycerate. 2-Phospho-D-glycerate <=> 3-Phospho-D-glycerate (R01518, EC 5.4.2.11, 5.4.2.12). Catalysed by 2,3-bisphosphoglycerate-dependent phosphoglycerate mutase: Lm4b_02232; 2,3-bisphosphoglycerate-independent phosphoglycerate mutase: pgm (Lm4b_02425).
(9) 2-Phospho-D-glycerate <=> Phosphoenolpyruvate. 2-Phospho-D-glycerate <=> Phosphoenolpyruvate + H2O (R00658, EC 4.2.1.11). Catalysed by enolase 1/2/3: eno (Lm4b_02424).
(10) Phosphoenolpyruvate => Pyruvate. ATP + Pyruvate <=> ADP + Phosphoenolpyruvate (R00200, EC 2.7.1.40). Catalysed by pyruvate kinase: pykA (Lm4b_01581).

Reaction sequence 2
(1) Pyruvate + Thiamin diphosphate => 2-(alpha-Hydroxyethyl)thiamine diphosphate. Pyruvate + Thiamin diphosphate <=> 2-(alpha-Hydroxyethyl)thiamine diphosphate + CO2 (R00014, EC 1.2.4.1). Catalysed by pyruvate dehydrogenase E1 component subunit alpha: pdhA (Lm4b_01072); pyruvate dehydrogenase E1 component subunit beta: PdhB (Lm4b_01073).
(2) 2-(alpha-Hydroxyethyl)thiamine diphosphate + Enzyme N6-(lipoyl)lysine <=> [Dihydrolipoyllysine-residue acetyltransferase] S-acetyldihydrolipoyllysine + Thiamin diphosphate (R03270, EC 1.2.4.1). Catalysed by pyruvate dehydrogenase E1 component subunit alpha: pdhA; pyruvate dehydrogenase E1 component subunit beta: PdhB.
(3) [Dihydrolipoyllysine-residue acetyltransferase] S-acetyldihydrolipoyllysine <=> Acetyl-CoA + Enzyme N6-(dihydrolipoyl)lysine. Acetyl-CoA + Enzyme N6-(dihydrolipoyl)lysine <=> CoA + [Dihydrolipoyllysine-residue acetyltransferase] S-acetyldihydrolipoyllysine (R02569, EC 2.3.1.12). Catalysed by pyruvate dehydrogenase E2 component (dihydrolipoyllysine-residue acetyltransferase): pdhC (Lm4b_01074).
* Alternative to steps 1-3: Pyruvate => Acetyl-CoA. Pyruvate + CoA + NAD+ <=> Acetyl-CoA + CO2 + NADH + H+ (R00209, EC 1.2.1.104). Catalysed by pyruvate dehydrogenase E1 component subunit alpha: pdhA; pyruvate dehydrogenase E1 component subunit beta: PdhB; dihydrolipoyl dehydrogenase: PdhD (Lm4b_01075), Lm4b_01380; pyruvate dehydrogenase E2 component (dihydrolipoyllysine-residue acetyltransferase): pdhC. Alternatively: 2 Reduced ferredoxin + Acetyl-CoA + CO2 + 2 H+ <=> 2 Oxidized ferredoxin + Pyruvate + CoA (R01196, EC 1.2.7.1). Catalysed by pyruvate-ferredoxin/flavodoxin oxidoreductase: nifJ (Lm4b_00845). Alternatively: Pyruvate + CoA + Oxidized flavodoxin <=> Acetyl-CoA + CO2 + Reduced flavodoxin (R10866, EC 1.2.8.1). Catalysed by pyruvate-ferredoxin/flavodoxin oxidoreductase: nifJ.
(4) Enzyme N6-(dihydrolipoyl)lysine <=> Enzyme N6-(lipoyl)lysine. Enzyme N6-(dihydrolipoyl)lysine + NAD+ <=> Enzyme N6-(lipoyl)lysine + NADH + H+ (R07618, EC 1.8.1.4). Catalysed by dihydrolipoyl dehydrogenase: PdhD, Lm4b_01380.

Further reactions
* D-Fructose 1,6-bisphosphate => D-Fructose 6-phosphate. D-Fructose 1,6-bisphosphate + H2O <=> D-Fructose 6-phosphate + Orthophosphate (R00762, EC 3.1.3.11). Catalysed by fructose-1,6-bisphosphatase III: fbp (Lm4b_00846).
* alpha-D-Glucose <=> beta-D-Glucose (R01602, EC 5.1.3.3). Catalysed by aldose 1-epimerase: Lm4b_02445.
* beta-D-Glucose => beta-D-Glucose 6-phosphate. ATP + beta-D-Glucose <=> ADP + beta-D-Glucose 6-phosphate (R01600, EC 2.7.1.2). Catalysed by glucokinase: Lm4b_01347.
* alpha-D-Glucose 6-phosphate <=> beta-D-Glucose 6-phosphate (R02739, EC 5.3.1.9). Catalysed by glucose-6-phosphate isomerase: pgi.
* alpha-D-Glucose 6-phosphate <=> beta-D-Fructose 6-phosphate (R02740, EC 5.3.1.9). Catalysed by glucose-6-phosphate isomerase: pgi.
* Pyruvate <=> Phosphoenolpyruvate. ATP + Pyruvate + Orthophosphate <=> AMP + Phosphoenolpyruvate + Diphosphate (R00206, EC 2.7.9.1). Catalysed by pyruvate, orthophosphate dikinase: Lm4b_01883.
* Acetate => Acetyl-CoA. ATP + Acetate + CoA <=> AMP + Diphosphate + Acetyl-CoA (R00235, EC 6.2.1.1). Catalysed by acetyl-CoA synthetase: Lm4b_02694.
* (S)-Lactate <=> Pyruvate. (S)-Lactate + NAD+ <=> Pyruvate + NADH + H+ (R00703, EC 1.1.1.27). Catalysed by L-lactate dehydrogenase: ldh (Lm4b_00208), Lm4b_01544, Lm4b_01680.
* Ethanol <=> Acetaldehyde. Ethanol + NAD+ <=> Acetaldehyde + NADH + H+ (R00754, EC 1.1.1.1). Catalysed by acetaldehyde dehydrogenase / alcohol dehydrogenase: Lm4b_01645.
* D-Glucose 1-phosphate <=> alpha-D-Glucose 6-phosphate (R00959, EC 5.4.2.2). Catalysed by phosphoglucomutase: Lm4b_02444.
* D-Glucose => alpha-D-Glucose 6-phosphate. Protein N(pi)-phospho-L-histidine + D-Glucose <=> Protein histidine + alpha-D-Glucose 6-phosphate (R02738, EC 2.7.1.199). Catalysed by sugar PTS system EIIA component: Lm4b_01037.
* Salicin => Salicin 6-phosphate. Protein N(pi)-phospho-L-histidine + Salicin <=> Protein histidine + Salicin 6-phosphate (R04394, EC 2.7.1.-). Catalysed by sugar PTS system EIIA component: Lm4b_01037.
* Salicin 6-phosphate => beta-D-Glucose 6-phosphate. Salicin 6-phosphate + H2O <=> Salicyl alcohol + beta-D-Glucose 6-phosphate (R05134, EC 3.2.1.86). Catalysed by 6-phospho-beta-glucosidase: Lm4b_00548, Lm4b_00562; 6-phospho-beta-glucosidase: Lm4b_00021, Lm4b_00284, Lm4b_00299, Lm4b_00338, Lm4b_00600, Lm4b_00937, Lm4b_02736, Lm4b_02746.
* Arbutin => Arbutin 6-phosphate. Protein N(pi)-phospho-L-histidine + Arbutin <=> Protein histidine + Arbutin 6-phosphate (R05132, EC 2.7.1.-). Catalysed by sugar PTS system EIIA component: Lm4b_01037.
* Arbutin 6-phosphate => beta-D-Glucose 6-phosphate. Arbutin 6-phosphate + H2O <=> Hydroquinone + beta-D-Glucose 6-phosphate (R05133, EC 3.2.1.86). Catalysed by 6-phospho-beta-glucosidase: Lm4b_00548, Lm4b_00562; 6-phospho-beta-glucosidase: Lm4b_00021, Lm4b_00284, Lm4b_00299, Lm4b_00338, Lm4b_00600, Lm4b_00937, Lm4b_02736, Lm4b_02746.

Name of this pathway: Glycolysis / Gluconeogenesis - Listeria monocytogenes CLIP 80459 (serotype 4b)
KEGG pathway lmc00010
Class: Metabolism > Carbohydrate metabolism

Modules complete in this genome
* Glycolysis, core module involving three-carbon compounds (M00002)
* Glycolysis (Embden-Meyerhof pathway), glucose => pyruvate (M00001)
* Pyruvate oxidation, pyruvate => acetyl-CoA (M00307)
